De Novo Triacylglycerol Biosynthesis TG(24:0/24:0/18:4(6Z,9Z,12Z,15Z)) (SMP0153740)

Organism: Bos taurus
Category: Metabolite Pathway / Metabolic
Propagated by homology from SMP0020214

Description:
A triglyceride (TG, triacylglycerol, TAG, or triacylglyceride) is an ester derived from glycerol and three fatty acids. Triglycerides are the main constituents of body fat in humans and other animals, as well as vegetable fat. They are also present in the blood to enable the bidirectional transference of adipose fat and blood glucose from the liver, and are a major component of human skin oils. (Wikipedia) De novo biosynthesis of triglycerides is also known as the phosphatidic acid pathway, and it is mainly associated with the liver and adipose tissue. All membrane-localized enzymes are coloured dark green in the image. First, dihydroxyacetone phosphate (or glycerone phosphate) from glycolysis is used by the cytosolic enzyme glycerol-3-phosphate dehydrogenase [NAD(+)] to synthesize sn-glycerol 3-phosphate. Second, the mitochondrial outer membrane enzyme glycerol-3-phosphate acyltransferase esterifies an acyl-group to the sn-1 position of sn-glycerol 3-phosphate to form 1-acyl-sn-glycerol 3-phosphate (lysophosphatidic acid or LPA). The next three steps are localized to the endoplasmic reticulum membrane. The enzyme 1-acyl-sn-glycerol-3-phosphate acyltransferase converts LPA into phosphatidic acid (1,2-diacyl-sn-glycerol 3-phosphate) by esterifying an acyl-group to the sn-2 position of the glycerol backbone. Next, magnesium-dependent phosphatidate phosphatase catalyzes the conversion of phosphatidic acid into diacylglycerol. Last, the enzyme diacylglycerol O-acyltransferase synthesizes triacylglycerol from diacylglycerol and a fatty acyl-CoA.

Reactions among these elements:
1. Dihydroxyacetone phosphate + NADH => Glycerol 3-phosphate + NAD; catalyst: Glycerol-3-phosphate dehydrogenase [NAD(+)], cytoplasmic (GPD1)
2. Tetracosanoyl-CoA   + Glycerol 3-phosphate => Coenzyme A + LysoPA(24:0/0:0); catalyst: Glycerol-3-phosphate acyltransferase (GNPAT)
3. LysoPA(24:0/0:0) + Tetracosanoyl-CoA   => Coenzyme A + PA(24:0/24:0); catalyst: 1-Acyl-sn-glycerol-3-phosphate acyltransferase (AGPAT1)
4. PA(24:0/24:0) + Water => DG(24:0/24:0/0:0) + Phosphate; catalyst: Phosphatidate phosphatase
5. DG(24:0/24:0/0:0) + Stearidonoyl-CoA => TG(24:0/24:0/18:4(6Z,9Z,12Z,15Z)) + Coenzyme A; catalyst: Diacylglycerol O-acyltransferase

Proteins:
Glycerol-3-phosphate dehydrogenase [NAD(+)], cytoplasmic (GPD1, Q5EA88)

Metabolites:
Coenzyme A; DG(24:0/24:0/0:0); Dihydroxyacetone phosphate; Glycerol 3-phosphate; Hydrogen Ion; LysoPA(24:0/0:0); NAD; NADH; PA(24:0/24:0); Phosphate; Stearidonoyl-CoA; Tetracosanoyl-CoA  ; TG(24:0/24:0/18:4(6Z,9Z,12Z,15Z)); Water

References:
PMID 16305752, PMID 16276094, PMID 11860120, PMID 19393038, PMID 11827942, PMID 12077321